Fatty acid ester pathway in Saccharomyces cerevisiae S288C
Subsystem of The Consensus Genome-Scale Metabolic Model of Yeast (hongzhonglu/digital_cell_course), a genome-scale metabolic model of Saccharomyces cerevisiae S288C. It holds 21 reactions and 22 genes.

1. alcohol acyltransferase (hexanoyl-CoA) (r_4629), EC 2.3.1.84
   ethanol + hexanoyl-CoA <=> coenzyme A + ethyl hexanoate  (mitochondrion)
   Genes: EHT1 or EEB1
   Note: added for FA ester pathways (PR #190)

2. alcohol acyltransferase (octanoyl-CoA) (r_4630), EC 2.3.1.84
   ethanol + octanoyl-CoA <=> coenzyme A + ethyl octanoate  (mitochondrion)
   Genes: EHT1 or EEB1
   Note: added for FA ester pathways (PR #190)

3. alcohol acyltransferase (butyryl-CoA) (r_4631), EC 2.3.1.84
   ethanol + butanoyl-CoA <=> coenzyme A + ethyl butanoate  (mitochondrion)
   Genes: EHT1 or EEB1
   Note: added for FA ester pathways (PR #190)

4. alcohol acyltransferase (decanoyl-CoA) (r_4633), EC 2.3.1.84
   ethanol + decanoyl-CoA <=> coenzyme A + ethyl decanoate  (mitochondrion)
   Genes: EHT1 or EEB1
   Note: added for FA ester pathways (PR #190)

5. pyruvate decarboxylase (aldedyde-forming) (r_4651), EC 4.1.1.1
   2-oxobutanoate + H+ => carbon dioxide + propanal  (cytoplasm)
   Genes: PDC6 or PDC1 or PDC5
   Note: added for FA ester pathways (PR #190)

6. aldehyde dehydrogenase (1-propanol, NAD) (r_4652), EC 1.1.1.-, 1.1.1.1, 1.1.1.284
   H+ + NADH + propanal => NAD + propanol  (cytoplasm)
   Genes: ADH5 or SFA1 or ADH1
   Note: added for FA ester pathways (PR #190)

7. aldehyde dehydrogenase (1-propanol, NADP) (r_4654), EC 1.1.1.-, 1.1.1.2
   H+ + NADPH + propanal => NADP(+) + propanol  (cytoplasm)
   Genes: ADH7 or YPR1 or ADH6
   Note: added for FA ester pathways (PR #190)

8. aldehyde dehydrogenase (r_4678), EC 1.2.1.5
   H2O + NAD + propanal <=> H+ + NADH + propionate  (cytoplasm)
   Genes: ALD2 or ALD3 or ALD4
   Note: added for FA ester pathways (PR #190)

9. aldehyde dehydrogenase (1-propanol, NAD) (r_4653), EC 1.1.1.1
   H+ + NADH + propanal => NAD + propanol  (mitochondrion)
   Genes: ADH4 or ADH3
   Note: added for FA ester pathways (PR #190)

10. 2-oxo acid decarboxylase (r_4660), EC 4.1.1.1
   4-methylthio-2-oxobutanoate + H+ <=> carbon dioxide + methional  (cytoplasm)
   Genes: ARO9
   Note: added for FA ester pathways (PR #190)

11. aldehyde dehydrogenase (methionol, NAD) (r_4661), EC 1.1.1.-, 1.1.1.1, 1.1.1.284
   H+ + NADH + methional => NAD + methionol  (cytoplasm)
   Genes: ADH5 or SFA1 or ADH1
   Note: added for FA ester pathways (PR #190)

12. aldehyde dehydrogenase (methionol, NADP) (r_4663), EC 1.1.1.-, 1.1.1.2
   H+ + NADPH + methional => NADP(+) + methionol  (cytoplasm)
   Genes: ADH7 or YPR1 or ADH6
   Note: added for FA ester pathways (PR #190)

13. aldehyde dehydrogenase (methionol, NAD) (r_4662), EC 1.1.1.1
   H+ + NADH + methional => NAD + methionol  (mitochondrion)
   Genes: ADH4 or ADH3
   Note: added for FA ester pathways (PR #190)

14. pyruvate decarboxylase (hydroxy-phenyl) (r_4669), EC 4.1.1.1
   3-(4-hydroxyphenyl)pyruvate + H+ => carbon dioxide + (4-hydroxyphenyl)acetaldehyde  (cytoplasm)
   Genes: PDC6 or PDC1 or PDC5
   Note: added for FA ester pathways (PR #190)

15. aldehyde dehydrogenase (tyrosol, NAD) (r_4670), EC 1.1.1.-, 1.1.1.1, 1.1.1.284
   H+ + NADH + (4-hydroxyphenyl)acetaldehyde => NAD + tyrosol  (cytoplasm)
   Genes: ADH5 or SFA1 or ADH1
   Note: added for FA ester pathways (PR #190)

16. aldehyde dehydrogenase (tyrosol, NADP) (r_4672), EC 1.1.1.-, 1.1.1.2
   H+ + NADPH + (4-hydroxyphenyl)acetaldehyde => NADP(+) + tyrosol  (cytoplasm)
   Genes: ADH7 or YPR1 or ADH6
   Note: added for FA ester pathways (PR #190)

17. aldehyde dehydrogenase (tyrosol, NAD) (r_4671), EC 1.1.1.1
   H+ + NADH + (4-hydroxyphenyl)acetaldehyde => NAD + tyrosol  (mitochondrion)
   Genes: ADH4 or ADH3
   Note: added for FA ester pathways (PR #190)

18. short-chain-fatty-acid-CoA ligase (propionate) (r_4679), EC 6.2.1.3
   ATP + coenzyme A + propionate <=> AMP + diphosphate + propionyl-CoA  (peroxisome)
   Genes: FAA1 or FAA2 or FAA3 or FAA4
   Note: added for FA ester pathways (PR #190)

19. alcohol acyltransferase (propionyl-CoA) (r_4680), EC 2.3.1.84
   ethanol + propionyl-CoA <=> coenzyme A + ethyl propionate  (mitochondrion)
   Genes: EHT1 or EEB1
   Note: added for FA ester pathways (PR #190)

20. isobutyraldehyde dehydrogenase, c (r_4718), EC 1.2.1.3
   H2O + isobutyraldehyde + NAD <=> 2 H+ + NADH + isobutyrate  (cytoplasm)
   Genes: ALD4 or ALD6
   Note: Volatile esters and polyphosphate curation (PR #337)

21. 2-methylbutanal dehydrogenase, c (r_4719), EC 1.2.1.3
   2-methylbutanal + H2O + NAD <=> 2 H+ + NADH + 2-methylbutyrate  (cytoplasm)
   Genes: ALD4 or ALD6
   Note: Volatile esters and polyphosphate curation (PR #337)